Alanine, aspartate and glutamate metabolism in an organism or community that the file does not name
Subsystem of S19_minglc_871_04-11-2021 (andreas-wagner-uzh/community-assembly-2022), a genome-scale metabolic model of an organism or community that the file does not name. It holds 5 reactions.
The model file names no subsystems; reactions are grouped by the subsystem or pathway that their identifiers have in BiGG, VMH, KEGG or MetaCyc, so a group may be only a fragment of its pathway.

- Oxaloacetate + L-Alanine <-> Pyruvate + L-Aspartate in the cytosol. L-Alanine:2-oxo-acid aminotransferase, no gene assigned.
- Acetyl-CoA + L-Aspartate -> CoA + N-Acetyl-L-aspartate in the cytosol. Acetyl-CoA:L-aspartate N-acetyltransferase, no gene assigned.
- L-Aspartate -> NH3 + fum in the cytosol. L-Aspartate ammonia-lyase, no gene assigned.
- L-Aspartate -> D-Aspartate in the cytosol. L-Aspartate racemase, no gene assigned.
- H2O + L-Asparagine -> NH3 + L-Aspartate in the cytosol. L-Asparagine amidohydrolase, no gene assigned.